Starch and sucrose metabolism in Eubacterium sp. 3_1_31
Subsystem of 457402.0 (lanl/friendlyNets), a genome-scale metabolic model of Eubacterium sp. 3_1_31. It holds 10 reactions and 13 genes.
The model file names no subsystems; reactions are grouped by the subsystem or pathway that their identifiers have in BiGG, VMH, KEGG or MetaCyc, so a group may be only a fragment of its pathway.

- ATP + Glucose-1-phosphate => ADPglucose + PPi in the cytosol. ATP:alpha-D-glucose-1-phosphate adenylyltransferase (EC 2.7.7.27), encoded by WP_117454259.1 and WP_117516318.1.
- Trehalose 6-phosphate + H2O <=> D-glucose-6-phosphate + D-Glucose in the cytosol. alpha,alpha-Trehalose-6-phosphate phosphoglucohydrolase (EC 3.2.1.122, 3.2.1.93), encoded by WP_117454133.1.
- Maltose + Maltotetraose <=> D-Glucose + Maltopentaose in the cytosol. Amylomaltase (maltotetraose) (EC 2.4.1.25, 2.4.1.8, 3.2.1.20), encoded by WP_117451718.1.
- Phosphate + Maltose <=> beta-D-Glucose 1-phosphate + D-Glucose in the cytosol. Maltose:phosphate 1-beta-D-glucosyltransferase (EC 2.4.1.8), encoded by WP_117536419.1 or WP_117536253.1.
- Maltose + Maltopentaose <=> Maltohexaose + D-Glucose in the cytosol. Amylomaltase (maltopentaose) (EC 2.4.1.25, 2.4.1.8, 3.2.1.20), encoded by WP_117451718.1.
- Amylotriose + Maltose <=> D-Glucose + Maltotetraose in the cytosol. Amylomaltase (maltotriose) (EC 2.4.1.25, 2.4.1.8, 3.2.1.20), encoded by WP_117451718.1.
- H2O + Amylotriose <=> D-Glucose + Maltose in the cytosol. Maltodextrin glucosidase (maltotriose) (EC 2.4.1.8, 3.2.1.20), encoded by WP_117454201.1.
- H2O + Maltose => 2 D-Glucose in the cytosol. maltose glucohydrolase (EC 3.2.1.20), encoded by WP_117454201.1.
- H2O + maltose-6-phosphate => D-Glucose + D-glucose-6-phosphate in the cytosol. Maltose-6'-phosphate 6-phosphoglucohydrolase (EC 3.2.1.122), encoded by WP_117451983.1 or WP_117536439.1 or WP_117451339.1 or WP_117452539.1 or WP_117517575.1.
- CELB + H2O => 2 D-Glucose in the cytosol. cellobiose glucohydrolase (EC 3.2.1.21, 3.2.1.74), encoded by WP_233509601.1.

Genes: WP_117454201.1, WP_117451718.1, WP_117454259.1, WP_117516318.1, WP_117536419.1, WP_117536253.1, WP_117454133.1, WP_117451983.1, WP_117536439.1, WP_117451339.1, WP_117452539.1, WP_117517575.1, WP_233509601.1